Sulfur metabolism in Helicobacter canadensis MIT 98-5491
Subsystem of AGORA 1.03 Helicobacter canadensis MIT 98-5491, a genome-scale metabolic model of Helicobacter canadensis MIT 98-5491. It holds 3 reactions and 9 genes.

1. Polysulfide reductase (Menaquinol)
   Menaquinol 8 [cytosol] + Polysulfide [extracellular space] -> 2 Hydrogen sulfide [extracellular space] + Menaquinone 8 [cytosol]
   Genes: HcanM9_010100005723 and HcanM9_010100005718 and HcanM9_010100005713 and HcanM9_010100005708

2. Sulfate adenyltransferase, EC 2.7.7.4
   ATP + GTP + H2O + sulfate -> 5-adenylyl sulfate(2-) + GDP + phosphate + Diphosphate  (cytosol)
   Genes: 537970.15.peg.1379 and 537970.15.peg.1380 and 537970.15.peg.1381

3. Thioredoxin reductase (EC 1.8.1.9)
   H+ + NADPH + Oxidized thioredoxin <-> NADP+ + Reduced thioredoxin  (cytosol)
   Genes: 537970.15.peg.1451 or 537970.15.peg.1299